A KEGG organism pathway
Organism: Desulfitobacterium hafniense DCB-2 (Prokaryotes > Bacteria > Clostridia > Desulfitobacterium)
The steps and any description are KEGG's general ones. This genome's genes are matched to them by orthology.

[Reaction sequence 1]
(1) D-Fructose 6-phosphate => D-Glucosamine 6-phosphate. L-Glutamine + D-Fructose 6-phosphate <=> L-Glutamate + D-Glucosamine 6-phosphate (R00768, EC 2.6.1.16). Catalysed by glutamine---fructose-6-phosphate transaminase (isomerizing): Dhaf_0836.
(2) D-Glucosamine 6-phosphate => alpha-D-Glucosamine 1-phosphate. alpha-D-Glucosamine 1-phosphate <=> D-Glucosamine 6-phosphate (R02060, EC 5.4.2.10). Catalysed by phosphoglucosamine mutase: Dhaf_0835.
(3) alpha-D-Glucosamine 1-phosphate => N-Acetyl-alpha-D-glucosamine 1-phosphate. Acetyl-CoA + alpha-D-Glucosamine 1-phosphate <=> CoA + N-Acetyl-alpha-D-glucosamine 1-phosphate (R05332, EC 2.3.1.157). Catalysed by bifunctional UDP-N-acetylglucosamine pyrophosphorylase / glucosamine-1-phosphate N-acetyltransferase: Dhaf_0091.
(4) N-Acetyl-alpha-D-glucosamine 1-phosphate => UDP-N-acetyl-alpha-D-glucosamine. UTP + N-Acetyl-alpha-D-glucosamine 1-phosphate <=> Diphosphate + UDP-N-acetyl-alpha-D-glucosamine (R00416, EC 2.7.7.23). Catalysed by bifunctional UDP-N-acetylglucosamine pyrophosphorylase / glucosamine-1-phosphate N-acetyltransferase: Dhaf_0091.
(5) UDP-N-acetyl-alpha-D-glucosamine => UDP-N-acetyl-3-(1-carboxyvinyl)-D-glucosamine. Phosphoenolpyruvate + UDP-N-acetyl-alpha-D-glucosamine <=> UDP-N-acetyl-3-(1-carboxyvinyl)-D-glucosamine + Orthophosphate (R00660, EC 2.5.1.7). Catalysed by UDP-N-acetylglucosamine 1-carboxyvinyltransferase: Dhaf_4060, Dhaf_4788.
(6) UDP-N-acetyl-3-(1-carboxyvinyl)-D-glucosamine => UDP-N-acetylmuramate. UDP-N-acetylmuramate + NAD+ <=> UDP-N-acetyl-3-(1-carboxyvinyl)-D-glucosamine + NADH + H+ (R03191, EC 1.3.1.98). Catalysed by UDP-N-acetylmuramate dehydrogenase: Dhaf_4061. Alternatively: UDP-N-acetylmuramate + NADP+ <=> UDP-N-acetyl-3-(1-carboxyvinyl)-D-glucosamine + NADPH + H+ (R03192, EC 1.3.1.98). Catalysed by UDP-N-acetylmuramate dehydrogenase: Dhaf_4061.

[Reaction sequence 2]
(1) D-Glucose 1-phosphate => dTDP-glucose. dTTP + D-Glucose 1-phosphate <=> Diphosphate + dTDP-glucose (R02328, EC 2.7.7.24). Catalysed by glucose-1-phosphate thymidylyltransferase: Dhaf_4472.
(2) dTDP-glucose => dTDP-4-oxo-6-deoxy-D-glucose. dTDP-glucose <=> dTDP-4-oxo-6-deoxy-D-glucose + H2O (R06513, EC 4.2.1.46). Catalysed by dTDP-glucose 4,6-dehydratase: Dhaf_0893, Dhaf_4468.
(3) dTDP-4-oxo-6-deoxy-D-glucose <=> dTDP-4-dehydro-beta-L-rhamnose (R06514, EC 5.1.3.13). Catalysed by dTDP-4-dehydrorhamnose 3,5-epimerase: Dhaf_4171, Dhaf_4471.
(4) dTDP-4-dehydro-beta-L-rhamnose => dTDP-L-rhamnose. dTDP-L-rhamnose + NADP+ <=> dTDP-4-dehydro-beta-L-rhamnose + NADPH + H+ (R02777, EC 1.1.1.133). Catalysed by dTDP-4-dehydrorhamnose reductase: Dhaf_4467.

[Reaction sequence 3]
(1) alpha-D-Glucose => alpha-D-Glucose 6-phosphate. ATP + alpha-D-Glucose <=> ADP + alpha-D-Glucose 6-phosphate (R01786, EC 2.7.1.2). Catalysed by glucokinase: Dhaf_3171.
(2) alpha-D-Glucose 6-phosphate => D-Glucose 1-phosphate. D-Glucose 1-phosphate <=> alpha-D-Glucose 6-phosphate (R00959, EC 5.4.2.2). Catalysed by phosphoglucomutase: Dhaf_2815.
(3) D-Glucose 1-phosphate => UDP-glucose. UTP + D-Glucose 1-phosphate <=> Diphosphate + UDP-glucose (R00289, EC 2.7.7.9). Catalysed by UTP--glucose-1-phosphate uridylyltransferase: Dhaf_4514.

[Further reactions]
* D-Glucose 1-phosphate => CDP-glucose. CTP + D-Glucose 1-phosphate <=> Diphosphate + CDP-glucose (R00956, EC 2.7.7.33). Catalysed by glucose-1-phosphate cytidylyltransferase: Dhaf_4187.
* UDP-N-acetyl-alpha-D-glucosamine => UDP-N-acetyl-2-amino-2-deoxy-D-glucuronate. UDP-N-acetyl-alpha-D-glucosamine + 2 NAD+ + H2O <=> UDP-N-acetyl-2-amino-2-deoxy-D-glucuronate + 2 NADH + 2 H+ (R00421, EC 1.1.1.136). Catalysed by UDP-N-acetyl-D-glucosamine dehydrogenase: Dhaf_4504.
* UDP-N-acetyl-2-amino-2-deoxy-D-glucuronate => UDP-2-acetamido-2-deoxy-alpha-D-ribo-hex-3-uluronate. UDP-N-acetyl-2-amino-2-deoxy-D-glucuronate + NAD+ <=> UDP-2-acetamido-2-deoxy-alpha-D-ribo-hex-3-uluronate + NADH + H+ (R10140, EC 1.1.1.335). Catalysed by UDP-N-acetyl-2-amino-2-deoxyglucuronate dehydrogenase: Dhaf_4503.
* UDP-glucose => UDP-glucuronate. UDP-glucose + H2O + 2 NAD+ <=> UDP-glucuronate + 2 NADH + 2 H+ (R00286, EC 1.1.1.22). Catalysed by UDPglucose 6-dehydrogenase: Dhaf_3605.
* UDP-N-acetyl-alpha-D-glucosamine <=> UDP-N-acetyl-D-mannosamine (R00420, EC 5.1.3.14). Catalysed by UDP-N-acetylglucosamine 2-epimerase (non-hydrolysing): Dhaf_4822.
* UDP-glucose <=> UDP-alpha-D-galactose (R00291, EC 5.1.3.2). Catalysed by UDP-glucose 4-epimerase: Dhaf_4455.
* D-Glucose 1-phosphate => ADP-glucose. ATP + D-Glucose 1-phosphate <=> Diphosphate + ADP-glucose (R00948, EC 2.7.7.27). Catalysed by glucose-1-phosphate adenylyltransferase: Dhaf_3197, Dhaf_3198.
* alpha-D-Glucose 6-phosphate <=> D-Fructose 6-phosphate (R13199, EC 5.3.1.9). Catalysed by glucose-6-phosphate isomerase: Dhaf_3194.

This pathway is Biosynthesis of nucleotide sugars - Desulfitobacterium hafniense DCB-2.
KEGG pathway dhd01250
Class: Pathway map

[Modules complete in this genome]
* UDP-Glc biosynthesis, Glc => UDP-Glc (M00549)
* dTDP-L-Rha biosynthesis, Glc-1P => dTDP-L-Rha (M00793)
* UDP-GlcNAc biosynthesis, prokaryotes, Fru-6P => UDP-GlcNAc (M00909)
* UDP-MurNAc biosynthesis, Fru-6P => UDP-MurNAc (M00995)
